AGORA2 Bacillus cereus Rock3 29: Fluorobenzoate degradation
Organism: Bacillus cereus Rock3 29
3 reactions and 1 gene.

1. 3-fluorocyclohexadiene-cis,cis-1,2-diol-1-carboxylate:NAD+oxidoreductase (decarboxylating) (3FCHDCOR)
   3-Fluorocyclohexadiene-cis,cis-1,2-diol-1-carboxylate + NAD+ => 3-Fluorocatechol + CO2 + NADH  (cytosol)
   Genes: WP_000991101.1

2. 4-fluorocyclohexadiene-cis,cis-1,2-diol-1-carboxylate:NAD+oxidoreductase (decarboxylating) (4FCHDCOR)
   4-Fluorocyclohexadiene-cis,cis-1,2-diol-1-carboxylate + NAD+ <=> 4-Fluorocatechol + CO2 + NADH  (cytosol)
   Genes: WP_000991101.1

3. 5-Fluorocyclohexadiene-cis,cis-1,2-diol-1-carboxylate:NAD+oxidoreductase (decarboxylating) (5FCHDCOR)
   5-Fluorocyclohexadiene-cis,cis-1,2-diol-1-carboxylate + NAD+ <=> 4-Fluorocatechol + CO2 + NADH  (cytosol)
   Genes: WP_000991101.1